Selenocompound metabolism - Pseudonocardia sp. EC080625-04
KEGG pathway psee00450
Organism: Pseudonocardia sp. EC080625-04 (Prokaryotes > Bacteria > Actinomycetota > Pseudonocardia)
Derived from the reference map by orthology, which does not show that the pathway is active here.
Class: Metabolism > Metabolism of other amino acids

## Reactions
  L-Selenocysteine => L-Alanine + Hydrogen selenide. L-Selenocysteine + Reduced acceptor <=> Hydrogen selenide + L-Alanine + Acceptor (R03599, EC 4.4.1.16). Catalysed by cysteine desulfurase / selenocysteine lyase: FRP1_09545.
  Hydrogen selenide => Selenophosphoric acid. ATP + Hydrogen selenide + H2O <=> AMP + Selenophosphoric acid + Orthophosphate (R03595, EC 2.7.9.3). Catalysed by selenide, water dikinase: FRP1_20095.
  L-Seryl-tRNA(Sec) + Selenophosphoric acid => L-Selenocysteinyl-tRNA(Sec). L-Seryl-tRNA(Sec) + Selenophosphoric acid <=> L-Selenocysteinyl-tRNA(Sec) + Orthophosphate (R08219, EC 2.9.1.1). Catalysed by L-seryl-tRNA(Ser) seleniumtransferase: FRP1_20105.
  Selenate => Adenylyl selenate. ATP + Selenate <=> Diphosphate + Adenylyl selenate (R04929, EC 2.7.7.4). Catalysed by sulfate adenylyltransferase subunit 1: FRP1_06085; sulfate adenylyltransferase subunit 2: FRP1_06090.
  Se-Methyl-L-selenocysteine => Methaneselenol. Se-Methyl-L-selenocysteine + H2O <=> Pyruvate + Ammonia + Methaneselenol (R09366, EC 4.4.1.1). Catalysed by cystathionine gamma-lyase: FRP1_04130.
  L-Selenocysteine => L-Selenocystathionine. O-Phosphorylhomoserine + L-Selenocysteine <=> L-Selenocystathionine + Orthophosphate (R04944, EC 2.5.1.48). Catalysed by cystathionine gamma-synthase: FRP1_22440.
  L-Selenocystathionine => Selenohomocysteine. L-Selenocystathionine + H2O <=> Selenohomocysteine + Ammonia + Pyruvate (R04941, EC 4.4.1.13). Catalysed by cysteine-S-conjugate beta-lyase: FRP1_02395.
  Selenohomocysteine => L-Selenomethionine. Selenohomocysteine + 5-Methyltetrahydropteroyltri-L-glutamate <=> L-Selenomethionine + Tetrahydropteroyltri-L-glutamate (R09365, EC 2.1.1.13, 2.1.1.14). Catalysed by 5-methyltetrahydrofolate--homocysteine methyltransferase: metH (FRP1_12315); 5-methyltetrahydropteroyltriglutamate--homocysteine methyltransferase: FRP1_00400.
  L-Selenomethionine => Methaneselenol. L-Selenomethionine + H2O <=> Methaneselenol + Ammonia + 2-Oxobutanoate (R04770, EC 4.4.1.1). Catalysed by cystathionine gamma-lyase: FRP1_04130.
  L-Selenomethionine => Selenomethionyl-tRNA(Met). ATP + L-Selenomethionine + tRNA(Met) <=> AMP + Diphosphate + Selenomethionyl-tRNA(Met) (R04773, EC 6.1.1.10). Catalysed by methionyl-tRNA synthetase: FRP1_22805.
  L-Selenocysteine => L-Selenocystathionine. O-Succinyl-L-homoserine + L-Selenocysteine <=> L-Selenocystathionine + Succinate (R04946, EC 2.5.1.48). Catalysed by cystathionine gamma-synthase: FRP1_22440.
  Selenate => Selenite. Selenite + H2O + Ferricytochrome c <=> Selenate + Ferrocytochrome c (R07229, EC 1.97.1.9). Catalysed by putative selenate reductase molybdopterin-binding subunit: FRP1_13130.
  Selenite => Hydrogen selenide. Hydrogen selenide + 3 NADP+ + 3 H2O <=> Selenite + 3 NADPH + 5 H+ (R03596, EC 1.8.1.9). Catalysed by thioredoxin reductase (NADPH): FRP1_13470, FRP1_26445.
  Methylselenic acid => Methaneselenol. 2 NADPH + 2 H+ + Methylselenic acid <=> 2 NADP+ + 2 H2O + Methaneselenol (R09372, EC 1.8.1.9). Catalysed by thioredoxin reductase (NADPH): FRP1_13470, FRP1_26445.
